Pentose phosphate pathway in Selenomonas bovis (metagenomic species pangenome msp_0714c)
Subsystem of Gut microbiome atlas model msp_0714c, a genome-scale metabolic model of Selenomonas bovis (metagenomic species pangenome msp_0714c). It holds 8 reactions.
The model file names no subsystems; reactions are grouped by the subsystem or pathway that their identifiers have in BiGG, VMH, KEGG or MetaCyc, so a group may be only a fragment of its pathway.

reaction | equation | compartment | EC | gene rule | PMID
rxn00778: D-Ribose 1,5-phosphomutase | Ribose 1-phosphate <=> ribose-5-phosphate | cytosol | 5.4.2.2, 5.4.2.7 | - | -
rxn00770: ATP:D-ribose-5-phosphate pyrophosphotransferase | ATP + ribose-5-phosphate => AMP + PRPP | cytosol | 2.7.6.1 | - | -
rxn00777: D-Ribose-5-phosphate ketol-isomerase | ribose-5-phosphate <=> D-Ribulose5-phosphate | cytosol | 5.3.1.6 | - | -
rxn01116: D-Ribulose-5-phosphate 3-epimerase | D-Ribulose5-phosphate <=> D-Xylulose5-phosphate | cytosol | 5.1.3.1 | - | -
rxn01200: Sedoheptulose-7-phosphate:D-glyceraldehyde-3-phosphate | Glyceraldehyde3-phosphate + Sedoheptulose7-phosphate => ribose-5-phosphate + D-Xylulose5-phosphate | cytosol | 2.2.1.1 | - | -
rxn01476: 6-Phospho-D-glucono-1,5-lactone lactonohydrolase | H2O + 6-phospho-D-glucono-1-5-lactone => H+ + 6-Phospho-D-gluconate | cytosol | 3.1.1.31 | - | -
rxn01986: 2-Deoxy-D-ribose 1-phosphate 1,5-phosphomutase | deoxyribose-1-phosphate <=> deoxyribose-5-phosphate | cytosol | 5.4.2.7 | - | -
rxn08647: glycerate kinase | ATP + Glycerate => ADP + 2-Phospho-D-glycerate | cytosol | 2.7.1.31 | - | -